Butirosin and neomycin biosynthesis in Paenibacillus polymyxa M1
Subsystem of Path2Models BMID000000142660, a genome-scale metabolic model of Paenibacillus polymyxa M1. It holds 3 reactions and 3 genes.
The model assigns no subsystems; reactions are grouped by the KEGG pathway of their KEGG reaction, so a group may be only a fragment of its pathway. Arrows are two-way because the pipeline did not curate directions.

reaction | equation | compartment | EC | gene rule | PMID
ATP:D-glucose 6-phosphotransferase | H(+) + beta-D-glucose 6-phosphate(2-) + ADP ⇌ ATP + D-glucopyranose | intracellular | 2.7.1.1, 2.7.1.2 | PPM_0161 or PPM_0369 | -
FMNH2:NADP+ oxidoreductase | 2 H(+) + flavin mononucleotide + NADPH ⇌ FMNH2 + NADP(+) | intracellular | 1.5.1.-, 1.5.1.29, 1.5.1.38, 1.5.1.39 | PPM_2088 | -
FMNH2:NAD+ oxidoreductase | 2 H(+) + NADH(2-) + flavin mononucleotide ⇌ FMNH2 + NAD(+) | intracellular | 1.5.1.-, 1.5.1.29, 1.5.1.39, 1.5.1.41, 1.5.1.42 | PPM_2088 | -

Genes: PPM_0161, PPM_0369, PPM_2088